Cardiolipin Biosynthesis CL(18:0/20:3(11Z,14Z,17Z)/16:1(9Z)/20:2(11Z,14Z)) (SMP0651119)

Organism: Rattus norvegicus
Category: Metabolite Pathway / Metabolic
Propagated by homology from SMP0213212

Summary
Cardiolipin (CL) is an important component of the inner mitochondrial membrane where it constitutes about 20% of the total lipid composition. It is essential for the optimal function of numerous enzymes that are involved in mitochondrial energy metabolism (Wikipedia). Cardiolipin biosynthesis occurs mainly in the mitochondria, but there also exists an alternative synthesis route for CDP-diacylglycerol that takes place in the endoplasmic reticulum. This second route may supplement this pathway. All membrane-localized enzymes are coloured dark green in the image. First, dihydroxyacetone phosphate (or glycerone phosphate) from glycolysis is used by the cytosolic enzyme glycerol-3-phosphate dehydrogenase [NAD(+)] to synthesize sn-glycerol 3-phosphate. Second, the mitochondrial outer membrane enzyme glycerol-3-phosphate acyltransferase esterifies an acyl-group to the sn-1 position of sn-glycerol 3-phosphate to form 1-acyl-sn-glycerol 3-phosphate (lysophosphatidic acid or LPA). Third, the enzyme 1-acyl-sn-glycerol-3-phosphate acyltransferase converts LPA into phosphatidic acid (PA or 1,2-diacyl-sn-glycerol 3-phosphate) by esterifying an acyl-group to the sn-2 position of the glycerol backbone. PA is then transferred to the inner mitochondrial membrane to continue cardiolipin synthesis. Fourth, magnesium-dependent phosphatidate cytidylyltransferase catalyzes the conversion of PA into CDP-diacylglycerol. Fifth, CDP-diacylglycerol--glycerol-3-phosphate 3-phosphatidyltransferase synthesizes phosphatidylglycerophosphate (PGP). Sixth, phosphatidylglycerophosphatase and protein-tyrosine phosphatase dephosphorylates PGP to form phosphatidylglycerol (PG). Last, cardiolipin synthase catalyzes the synthesis of cardiolipin by transferring a phosphatidyl group from a second CDP-diacylglycerol to PG. It requires a divalent metal cation cofactor.

References
PMID 15057822, PMID 22673903, PMID 15489334, PMID 15632090